One subsystem of AGORA2 Enterococcus faecalis B4411, a genome-scale metabolic model of Enterococcus faecalis B4411, version 2.01: 11 reactions and 9 genes.

reaction | equation | compartment | EC | gene rule | PMID
NAD Kinase | ATP + NAD+ → ADP + H+ + NADP+ | cytosol | 2.7.1.23 | SQI_RS18255 | -
NAD kinase (dTTP) | dTTP + NAD+ → dTDP + H+ + NADP+ | cytosol | 2.7.1.23 | SQI_RS18255 | -
NADH peroxidase | Hydrogen peroxide + H+ + NADH → 2 H2O + NAD+ | cytosol | - | SQI_RS15135 | -
Purine-Nucleoside Phosphorylase | phosphate + N-Ribosylnicotinamide ⇌ H+ + Nicotinamide + alpha-D-Ribose 1-phosphate | cytosol | 2.4.2.-, 2.4.2.1 | (SQI_RS06645 or SQI_RS06650) or SQI_RS06645 | -
nicotinamidase | H2O + Nicotinamide → Nicotinate + Ammonium | cytosol | 3.5.1.19 | SQI_RS05290 | -
NAPRTase | H+ + Nicotinate + 5-Phospho-alpha-D-ribose 1-diphosphate → Nicotinate D-ribonucleotide + Diphosphate | cytosol | 2.4.2.11 | SQI_RS18055 | -
Nicotinate-Nucleotide Adenylyltransferase | ATP + H+ + Nicotinate D-ribonucleotide → Deamino-NAD+ + Diphosphate | cytosol | 2.7.7.1, 2.7.7.18 | 1157406.3.3041_4.peg | -
NAD synthase (nh3) | ATP + Deamino-NAD+ + Ammonium → AMP + H+ + NAD+ + Diphosphate | cytosol | 6.3.1.5, 6.3.5.1 | 1157406.3.2812.peg | -
Nicotinate-nucleotide dimethylbenzimidazole phosphoribosyltransferase | 5,6-Dimethylbenzimidazole + Nicotinate D-ribonucleotide → N1-(5-Phospho-alpha-D-ribosyl)-5,6-dimethylbenzimidazole + H+ + Nicotinate | cytosol | 2.4.2.21 | - | -
nucleotide phosphatase | H+ + Nicotinate + alpha-D-Ribose 1-phosphate ⇌ Nicotinate D-ribonucleoside + phosphate | cytosol | 2.4.2.1 | SQI_RS06645 or SQI_RS06650 | -
Nicotinate D-Ribonucleotide Phosphohydrolase | H2O + Nicotinate D-ribonucleotide → Nicotinate D-ribonucleoside + phosphate | cytosol | 3.1.3.-, 3.1.3.5 | SQI_RS06260 | -

Subsystem: NAD metabolism